AGORA2 Helicobacter pylori UM299: Heme synthesis
Organism: Helicobacter pylori UM299
8 reactions and 8 genes.
Reactions are grouped by the subsystem they have in other AGORA2 strains.

1. Ferrochelatase, Cytosol (FCLTc)
   Fe2+ + Protoporphyrin => 2 proton + Protoheme  (cytoplasm)
   Genes: K749_RS05395

2. glutamate-1-semialdehyde aminotransferase (G1SAT), EC 5.4.3.8
   L-Glutamate 1-semialdehyde <=> 5-Amino-4-oxopentanoate  (cytoplasm)
   Genes: K749_RS01245

3. Porphobilinogen Synthase (PPBNGS), EC 4.2.1.24
   2 5-Amino-4-oxopentanoate => 2 Water + proton + Porphobilinogen  (cytoplasm)
   Genes: K749_RS01975

4. Hydroxymethylbilane Synthase (HMBS), EC 2.5.1.61, 4.3.1.8
   Water + 4 Porphobilinogen => Hydroxymethylbilane + 4 Ammonium  (cytoplasm)
   Genes: K749_RS01590

5. Uroporphyrinogen-Iii Synthase (UPP3S), EC 4.2.1.75
   Hydroxymethylbilane => Water + Uroporphyrinogen III  (cytoplasm)
   Genes: WP_015645899.1 or K749_RS04625

6. Uroporphyrinogen Decarboxylase (Uroporphyrinogen Iii) (UPPDC1), EC 4.1.1.37
   4 proton + Uroporphyrinogen III => 4 Carbon dioxide + Coproporphyrinogen III  (cytoplasm)
   Genes: K749_RS06790

7. Coproporphyrinogen Oxidase (O2 Required) (CPPPGO), EC 1.3.3.3
   Coproporphyrinogen III + 2 proton + O2 => 2 Carbon dioxide + 2 Water + Protoporphyrinogen IX  (cytoplasm)
   Genes: K749_RS04615

8. uroporphyrinogen decarboxylase (uroporphyrinogen I) (UPPDC2b), EC 4.1.1.37
   UroporphyrinogenI + 4 proton => 4 Carbon dioxide + Coproporphyrinogen I  (cytoplasm)
   Genes: K749_RS06790

Genes: K749_RS04615, K749_RS05395, K749_RS01245, K749_RS01590, K749_RS01975, WP_015645899.1, K749_RS04625, K749_RS06790